Pathway: Other glycan degradation - Microbulbifer sp. YPW1
KEGG pathway micy00511
Organism: Microbulbifer sp. YPW1 (Prokaryotes > Bacteria > other Gammaproteobacteria > Microbulbifer)
Projected from a reference pathway through KEGG orthologs, so not all of it need apply to this organism.
Only part of this genome's gene assignments is listed here.
Class: Metabolism > Glycan biosynthesis and metabolism

[Genes]
- HUW35_00455: carbohydate-binding domain-containing protein [K12373; EC 3.2.1.52]
